Pathway: Starch and sucrose metabolism - Mycobacterium tuberculosis CTRI-2
KEGG pathway mto00500
Organism: Mycobacterium tuberculosis CTRI-2 (Prokaryotes > Bacteria > Actinomycetota > Mycobacterium)
Projected from a reference pathway through KEGG orthologs, so not all of it need apply to this organism.
Class: Metabolism > Carbohydrate metabolism

[Glycogen biosynthesis, glucose-1P => glycogen/starch (module M00854, complete in this genome)]
1. D-Glucose 1-phosphate => UDP-glucose. UTP + D-Glucose 1-phosphate <=> Diphosphate + UDP-glucose (R00289, EC 2.7.7.9). Catalysed by UTP--glucose-1-phosphate uridylyltransferase: galU (MTCTRI2_1017).
2. UDP-glucose => Amylose. UDP-glucose + Amylose <=> UDP + Amylose (R00292, EC 2.4.1.11). Catalysed by glycogen synthase: MTCTRI2_3095.
3. From the substrate of step 1: D-Glucose 1-phosphate => ADP-glucose. ATP + D-Glucose 1-phosphate <=> Diphosphate + ADP-glucose (R00948, EC 2.7.7.27). Catalysed by glucose-1-phosphate adenylyltransferase: glgC (MTCTRI2_1244).
4. ADP-glucose => Amylose. Reaction R02421. No gene is listed for this step.
5. Amylose <=> Starch (R02110, EC 2.4.1.18). Catalysed by 1,4-alpha-glucan branching enzyme: glgB (MTCTRI2_1363); 1,4-alpha-glucan branching enzyme: MTCTRI2_3094.

[Trehalose biosynthesis, D-glucose-1P => trehalose (module M00565, partly present)]
1. D-Glucose 1-phosphate => ADP-glucose. Reaction R00948 (glgC), as in step 3 of module M00854.
2. ADP-glucose => Amylose. Reaction R02421. No gene is listed for this step.
3. Amylose => Starch. Reaction R02110 (glgB, MTCTRI2_3094), as in step 5 of module M00854.
4. Starch => Maltodextrin. Starch + n H2O <=> (n+1) Maltodextrin (R11261, EC 3.2.1.68). Catalysed by isoamylase: treX (MTCTRI2_1606).
5. Maltodextrin <=> 1-alpha-D-[(1->4)-alpha-D-Glucosyl](n-1)-alpha-D-glucopyranoside (R01824, EC 5.4.99.15). Catalysed by (1->4)-alpha-D-glucan 1-alpha-D-glucosylmutase: treY (MTCTRI2_1605).
6. 1-alpha-D-[(1->4)-alpha-D-Glucosyl](n-1)-alpha-D-glucopyranoside => alpha,alpha-Trehalose. 1-alpha-D-[(1->4)-alpha-D-Glucosyl](n-1)-alpha-D-glucopyranoside + H2O <=> alpha,alpha-Trehalose + Maltodextrin (R11256, EC 3.2.1.141). Catalysed by maltooligosyltrehalose trehalohydrolase: treZ (MTCTRI2_1604).

[Glycogen degradation, glycogen => glucose-6P (module M00855, partly present)]
1. Starch => D-Glucose 1-phosphate. Starch + Orthophosphate <=> Amylose + D-Glucose 1-phosphate (R02111, EC 2.4.1.1). Catalysed by glycogen phosphorylase: glgP (MTCTRI2_1365); 4-alpha-glucanotransferase: malQ (MTCTRI2_1813).
2. D-Glucose 1-phosphate <=> D-Glucose 6-phosphate (R08639, EC 5.4.2.2). Catalysed by phosphoglucomutase: pgmA (MTCTRI2_3132).

[Further reactions]
- D-Glucose => D-Glucose 6-phosphate. ATP + D-Glucose <=> ADP + D-Glucose 6-phosphate (R00299, EC 2.7.1.2). Catalysed by glucokinase: MTCTRI2_0666.
- alpha,alpha-Trehalose => D-Glucose. alpha,alpha-Trehalose + H2O <=> 2 D-Glucose (R00010, EC 3.2.1.28). Catalysed by alpha,alpha-trehalase: otsB1 (MTCTRI2_2040); alpha,alpha-trehalase: MTCTRI2_2446.
- D-Glucose 6-phosphate <=> D-Fructose 6-phosphate (R00771, EC 5.3.1.9). Catalysed by glucose-6-phosphate isomerase: pgi (MTCTRI2_0970).
- UDP-glucose + D-Glucose 6-phosphate => alpha,alpha'-Trehalose 6-phosphate. UDP-glucose + alpha-D-Glucose 6-phosphate <=> UDP + alpha,alpha'-Trehalose 6-phosphate (R02737, EC 2.4.1.15). Catalysed by trehalose 6-phosphate synthase: otsA (MTCTRI2_3556).
- alpha,alpha'-Trehalose 6-phosphate => alpha,alpha-Trehalose. alpha,alpha'-Trehalose 6-phosphate + H2O <=> alpha,alpha-Trehalose + Orthophosphate (R02778, EC 3.1.3.12). Catalysed by trehalose 6-phosphate phosphatase: otsB2 (MTCTRI2_3445).
- D-Glucose 1-phosphate + ADP-glucose => alpha-Maltose 1-phosphate. ADP-glucose + D-Glucose 1-phosphate <=> ADP + alpha-Maltose 1-phosphate (R11530, EC 2.4.1.342). Catalysed by alpha-maltose-1-phosphate synthase: MTCTRI2_1243.
- alpha-Maltose 1-phosphate => Amylose. alpha-Maltose 1-phosphate + Amylose(n) <=> Orthophosphate + Amylose(n+2) (R09994, EC 2.4.99.16). Catalysed by starch synthase (maltosyl-transferring): glgE (MTCTRI2_1364).
- Cellobiose => D-Glucose. Cellobiose + H2O <=> 2 D-Glucose (R00306, EC 3.2.1.21). Catalysed by beta-glucosidase: bglS (MTCTRI2_0190).
- Cellulose => Cellodextrin. Cellulose + H2O <=> Cellulose + Cellodextrin (R11307, EC 3.2.1.4). Catalysed by endoglucanase: celA1 (MTCTRI2_0064), celA2a (MTCTRI2_1119), celA2b (MTCTRI2_1120).
- Cellodextrin => Cellobiose + D-Glucose. Cellodextrin + (n-2) H2O <=> (n-2) D-Glucose + Cellobiose (R02887, EC 3.2.1.21). Catalysed by beta-glucosidase: bglS.
- Cellodextrin <=> Cellobiose (R11308, EC 3.2.1.4). Catalysed by endoglucanase: celA1, celA2a, celA2b.
- Starch <=> Dextrin + Maltose (R02112, EC 3.2.1.1). Catalysed by maltose alpha-D-glucosyltransferase / alpha-amylase: treS (MTCTRI2_0129).
- Maltose => D-Glucose. Maltose + H2O <=> 2 D-Glucose (R00028, EC 3.2.1.20). Catalysed by alpha-glucosidase: aglA (MTCTRI2_2518).
- Maltose <=> alpha,alpha-Trehalose (R01557, EC 5.4.99.16). Catalysed by maltose alpha-D-glucosyltransferase / alpha-amylase: treS.
- Maltose => D-Glucose + Amylose. Amylose + n D-Glucose <=> n Maltose (R05196, EC 2.4.1.25). Catalysed by 4-alpha-glucanotransferase: malQ.
- Maltose => alpha-Maltose 1-phosphate. ATP + Maltose <=> ADP + alpha-Maltose 1-phosphate (R09945, EC 2.7.1.175). Catalysed by maltokinase: MTCTRI2_0130.
- Maltodextrin => Maltose. Maltodextrin + H2O <=> Maltose (R11262, EC 3.2.1.1). Catalysed by maltose alpha-D-glucosyltransferase / alpha-amylase: treS.
- Sucrose => D-Glucose + D-Fructose. Sucrose + H2O <=> D-Fructose + D-Glucose (R00801, EC 3.2.1.20). Catalysed by alpha-glucosidase: aglA.
- beta-D-Glucoside => D-Glucose. beta-D-Glucoside + H2O <=> D-Glucose + ROH (R03527, EC 3.2.1.21). Catalysed by beta-glucosidase: bglS.

[Modules complete in this genome]
- Glycogen biosynthesis, glucose-1P => glycogen/starch (M00854)
